Organism: Rattus norvegicus
Category: Metabolite Pathway / Metabolic
Propagated by homology from SMP0016457

Description
A triglyceride (TG, triacylglycerol, TAG, or triacylglyceride) is an ester derived from glycerol and three fatty acids. Triglycerides are the main constituents of body fat in humans and other animals, as well as vegetable fat. They are also present in the blood to enable the bidirectional transference of adipose fat and blood glucose from the liver, and are a major component of human skin oils (Wikipedia). De novo biosynthesis of triglycerides is also known as the phosphatidic acid pathway, and it is mainly associated with the liver and adipose tissue. All membrane-localized enzymes are coloured dark green in the image. First, dihydroxyacetone phosphate (or glycerone phosphate) from glycolysis is used by the cytosolic enzyme glycerol-3-phosphate dehydrogenase [NAD(+)] to synthesize sn-glycerol 3-phosphate. Second, the mitochondrial outer membrane enzyme glycerol-3-phosphate acyltransferase esterifies an acyl-group to the sn-1 position of sn-glycerol 3-phosphate to form 1-acyl-sn-glycerol 3-phosphate (lysophosphatidic acid or LPA). The next three steps are localized to the endoplasmic reticulum membrane. The enzyme 1-acyl-sn-glycerol-3-phosphate acyltransferase converts LPA into phosphatidic acid (1,2-diacyl-sn-glycerol 3-phosphate) by esterifying an acyl-group to the sn-2 position of the glycerol backbone. Next, magnesium-dependent phosphatidate phosphatase catalyzes the conversion of phosphatidic acid into diacylglycerol. Last, the enzyme diacylglycerol O-acyltransferase synthesizes triacylglycerol from diacylglycerol and a fatty acyl-CoA.

Steps
1. NADH + Dihydroxyacetone phosphate + Hydrogen Ion => NAD + Glycerol 3-phosphate; enzyme: Glycerol-3-phosphate dehydrogenase [NAD(+)], cytoplasmic (Gpd1l)
2. Tetradecanoyl-CoA + Glycerol 3-phosphate => Coenzyme A + LPA(14:0/0:0); enzyme: Glycerol-3-phosphate acyltransferase 2, mitochondrial (Gpat2)
3. Transport: LPA(14:0/0:0) [Mitochondrial Outer Membrane] => LPA(14:0/0:0) [Endoplasmic Reticulum Membrane]
4. LPA(14:0/0:0) + cis-Vaccenoyl-CoA => Coenzyme A + PA(14:0/18:1(11Z)); enzyme: 1-acylglycerol-3-phosphate O-acyltransferase 1
5. Water + PA(14:0/18:1(11Z)) => DG(14:0/18:1(11Z)/0:0) + Phosphate; enzyme: Lipin 2
6. Osbondoyl-CoA + DG(14:0/18:1(11Z)/0:0) => Coenzyme A + TG(14:0/18:1(11Z)/22:5(4Z,7Z,10Z,13Z,16Z)); enzyme: Diacylglycerol O-acyltransferase (Dgat1)

Linked pathways
Glycolysis via Dihydroxyacetone phosphate

Proteins
Glycerol-3-phosphate dehydrogenase [NAD(+)] (Gpd1l, D3ZAP9); Glycerol-3-phosphate acyltransferase 2, mitochondrial (Gpat2, D3ZI76); 1-acylglycerol-3-phosphate O-acyltransferase 1; Lipin 2; Diacylglycerol O-acyltransferase 1 (Dgat1, Q9ERM3)

Metabolites
Coenzyme A; DG(14:0/18:1(11Z)/0:0); Dihydroxyacetone phosphate; Glycerol 3-phosphate; Hydrogen Ion; LPA(14:0/0:0); NAD; NADH; Osbondoyl-CoA; PA(14:0/18:1(11Z)); Phosphate; TG(14:0/18:1(11Z)/22:5(4Z,7Z,10Z,13Z,16Z)); Tetradecanoyl-CoA; Water; cis-Vaccenoyl-CoA

References
PMID 15057822, PMID 22673903

Pathway: De Novo Triacylglycerol Biosynthesis TG(14:0/18:1(11Z)/22:5(4Z,7Z,10Z,13Z,16Z)) (SMP0088092, PW089111)